One subsystem of Lactobacillus taiwanensis strain 111w (Tjmoutinho/Lactobacillus), a genome-scale metabolic model of Lactobacillus taiwanensis: 95 reactions and 67 genes.
The model file names no subsystems; reactions are grouped by the subsystem or pathway that their identifiers have in BiGG, VMH, KEGG or MetaCyc, so a group may be only a fragment of its pathway.

1. hydrogenase (ubiquinone-8: 2 protons), EC 1.18.99.1
   2 H+ [cytosol] + H2 [cytosol] + Ubiquinone-8 [cytosol] => 2 H+ [extracellular] + Ubiquinol-8 [cytosol]
   Genes: 508451_._13_._peg_._1415

2. L-methionine R-oxide transport via ABC system
   H2O [cytosol] + ATP [cytosol] + L-methionine R-oxide [extracellular] => ADP [cytosol] + Phosphate [cytosol] + H+ [cytosol] + L-methionine R-oxide [cytosol]
   Genes: 508451_._13_._peg_._1103 and 508451_._13_._peg_._1105

3. Lead (Pb+2) ABC transporter
   H2O [cytosol] + ATP [cytosol] + Pb [cytosol] => ADP [cytosol] + Phosphate [cytosol] + H+ [cytosol] + Pb [extracellular]
   Genes: 508451_._13_._peg_._1382

4. glycine transport in/out via proton symport, EC 2.A.3.1.-
   Glycine [extracellular] + H+ [extracellular] <=> Glycine [cytosol] + H+ [cytosol]
   Genes: 508451_._13_._peg_._1241 or 508451_._13_._peg_._1982

5. oligopeptide-transporting ATPase, EC 3.6.3.23, 3.A.1.5.-
   H2O [cytosol] + ATP [cytosol] + L-alanylglycine [extracellular] => ADP [cytosol] + Phosphate [cytosol] + H+ [cytosol] + L-alanylglycine [cytosol]
   Genes: (508451_._13_._peg_._1676 or 508451_._13_._peg_._886) or (508451_._13_._peg_._1678 or 508451_._13_._peg_._888) or (508451_._13_._peg_._1675 or 508451_._13_._peg_._887) or (508451_._13_._peg_._166 or 508451_._13_._peg_._1679 or 508451_._13_._peg_._1680 or 508451_._13_._peg_._1755 or 508451_._13_._peg_._811 or 508451_._13_._peg_._890)

6. Dipeptide transport via ABC system (ala-thr), EC 3.A.1.5.-
   H2O [cytosol] + ATP [cytosol] + ala-L-Thr-L [extracellular] => ADP [cytosol] + Phosphate [cytosol] + H+ [cytosol] + ala-L-Thr-L [cytosol]
   Genes: (508451_._13_._peg_._1676 or 508451_._13_._peg_._886) or (508451_._13_._peg_._1678 or 508451_._13_._peg_._888) or (508451_._13_._peg_._1675 or 508451_._13_._peg_._887) or (508451_._13_._peg_._166 or 508451_._13_._peg_._1679 or 508451_._13_._peg_._1680 or 508451_._13_._peg_._1755 or 508451_._13_._peg_._811 or 508451_._13_._peg_._890)

7. Dipeptide transport via ABC system (ala-glu), EC 3.A.1.5.-
   H2O [cytosol] + ATP [cytosol] + ala-L-glu-L [extracellular] => ADP [cytosol] + Phosphate [cytosol] + H+ [cytosol] + ala-L-glu-L [cytosol]
   Genes: (508451_._13_._peg_._1676 or 508451_._13_._peg_._886) or (508451_._13_._peg_._1678 or 508451_._13_._peg_._888) or (508451_._13_._peg_._1675 or 508451_._13_._peg_._887) or (508451_._13_._peg_._166 or 508451_._13_._peg_._1679 or 508451_._13_._peg_._1680 or 508451_._13_._peg_._1755 or 508451_._13_._peg_._811 or 508451_._13_._peg_._890)

8. salicin transport via PEP:Pyr PTS
   Phosphoenolpyruvate [cytosol] + Salicin [extracellular] <=> Pyruvate [cytosol] + Salicin-6P [cytosol]
   Genes: 508451_._13_._peg_._428

9. D-glucosamine transport via PEP:Pyr PTS
   Phosphoenolpyruvate [cytosol] + GLUM [extracellular] <=> Pyruvate [cytosol] + D-Glucosamine phosphate [cytosol]
   Genes: 508451_._13_._peg_._428

10. D-fructose transport via PEP:Pyr PTS
   Phosphoenolpyruvate [cytosol] + D-Fructose [extracellular] <=> Pyruvate [cytosol] + D-fructose-1-phosphate [cytosol]
   Genes: 508451_._13_._peg_._1949 and 508451_._13_._peg_._1949 and 508451_._13_._peg_._1949 and 508451_._13_._peg_._428

11. mannitol transport via PEP:Pyr PTS
   Phosphoenolpyruvate [cytosol] + D-Mannitol [extracellular] <=> Pyruvate [cytosol] + D-mannitol-1-phosphate [cytosol]
   Genes: 508451_._13_._peg_._428

12. maltose transport via PEP:Pyr PTS
   Phosphoenolpyruvate [cytosol] + Maltose [extracellular] <=> Pyruvate [cytosol] + maltose-6-phosphate [cytosol]
   Genes: 508451_._13_._peg_._428

13. sucrose transport via PEP:Pyr PTS
   Phosphoenolpyruvate [cytosol] + Sucrose [extracellular] <=> Pyruvate [cytosol] + 6-Phosphosucrose [cytosol]
   Genes: 508451_._13_._peg_._1018 and 508451_._13_._peg_._1018 and 508451_._13_._peg_._428

14. Galactitol transport via PEP:Pyr PTS
   Phosphoenolpyruvate [cytosol] + Dulcose [extracellular] <=> Pyruvate [cytosol] + Galactitol 1-phosphate [cytosol]
   Genes: 508451_._13_._peg_._428

15. N-Acetyl-D-glucosamine transport via PEP:Pyr PTS
   Phosphoenolpyruvate [cytosol] + N-Acetyl-D-glucosamine [extracellular] <=> Pyruvate [cytosol] + N-Acetyl-D-glucosamine 6-phosphate [cytosol]
   Genes: 508451_._13_._peg_._428

16. arbutin transport via PEP:Pyr PTS
   Phosphoenolpyruvate [cytosol] + Ursin [extracellular] <=> Pyruvate [cytosol] + Arbutin-6P [cytosol]
   Genes: 508451_._13_._peg_._428

17. Lactose transport via PEP:Pyr PTS
   Phosphoenolpyruvate [cytosol] + LACT [extracellular] <=> Pyruvate [cytosol] + Lactose-6-phosphate [cytosol]
   Genes: 508451_._13_._peg_._693 or 508451_._13_._peg_._693

18. D-sorbitol transport via PEP:Pyr PTS
   Phosphoenolpyruvate [cytosol] + Sorbitol [extracellular] <=> Pyruvate [cytosol] + Sorbitol 6-phosphate [cytosol]
   Genes: 508451_._13_._peg_._428

19. D-mannose transport via PEP:Pyr PTS
   Phosphoenolpyruvate [cytosol] + D-Mannose [extracellular] <=> Pyruvate [cytosol] + D-mannose-6-phosphate [cytosol]
   Genes: 508451_._13_._peg_._999 or (508451_._13_._peg_._428 and 508451_._13_._peg_._997 and 508451_._13_._peg_._997 and 508451_._13_._peg_._998)

20. D-glucose transport via PEP:Pyr PTS
   D-Glucose [extracellular] + Phosphoenolpyruvate [cytosol] <=> Pyruvate [cytosol] + D-glucose-6-phosphate [cytosol]
   Genes: 508451_._13_._peg_._428

21. trehalose transport via PEP:Pyr PTS
   Phosphoenolpyruvate [cytosol] + TRHL [extracellular] <=> Pyruvate [cytosol] + Trehalose 6-phosphate [cytosol]
   Genes: 508451_._13_._peg_._255 and 508451_._13_._peg_._255 and 508451_._13_._peg_._428

22. cellobiose transport via PEP:Pyr PTS
   Phosphoenolpyruvate [cytosol] + CELB [extracellular] <=> Pyruvate [cytosol] + cellobiose 6-phoshate [cytosol]
   Genes: ((508451_._13_._peg_._1595 or 508451_._13_._peg_._868 or 508451_._13_._peg_._869 or 508451_._13_._peg_._877) and 508451_._13_._peg_._872) or 508451_._13_._peg_._870

23. Cadmium-translocating P-type ATPase, EC 3.6.3.3, 3.6.3.46, 3.A.3.-.-
   H2O [cytosol] + ATP [cytosol] + Cd2+ [cytosol] => ADP [cytosol] + Phosphate [cytosol] + H+ [cytosol] + Cd2+ [extracellular]
   Genes: 508451_._13_._peg_._1382

24. ATP phosphohydrolase (glycerol-3-phosphate-importing), EC 3.6.3.20, 7.6.2.j
   H2O [cytosol] + ATP [cytosol] + Glycerol-3-phosphate [extracellular] => ADP [cytosol] + Phosphate [cytosol] + H+ [cytosol] + Glycerol-3-phosphate [cytosol]
   Genes: 508451_._13_._peg_._140

25. H2Ot5
   H2O [cytosol] => H2O [extracellular]

26. oligopeptide-transporting ATPase, EC 3.6.3.23, 3.A.1.5.-
   H2O [cytosol] + ATP [cytosol] + Cys-Gly [extracellular] => ADP [cytosol] + Phosphate [cytosol] + H+ [cytosol] + Cys-Gly [cytosol]
   Genes: (508451_._13_._peg_._1676 or 508451_._13_._peg_._886) or (508451_._13_._peg_._1678 or 508451_._13_._peg_._888) or (508451_._13_._peg_._1675 or 508451_._13_._peg_._887) or (508451_._13_._peg_._166 or 508451_._13_._peg_._1679 or 508451_._13_._peg_._1680 or 508451_._13_._peg_._1755 or 508451_._13_._peg_._811 or 508451_._13_._peg_._890)

27. arginine/ornithine antiporter
   L-Arginine [extracellular] + Ornithine [cytosol] <=> L-Arginine [cytosol] + Ornithine [extracellular]
   Genes: 508451_._13_._peg_._1518 or 508451_._13_._peg_._274

28. oligopeptide-transporting ATPase, EC 3.6.3.23, 3.A.1.5.-
   H2O [cytosol] + ATP [cytosol] + Gly-Met [extracellular] => ADP [cytosol] + Phosphate [cytosol] + H+ [cytosol] + Gly-Met [cytosol]
   Genes: (508451_._13_._peg_._1676 or 508451_._13_._peg_._886) or (508451_._13_._peg_._1678 or 508451_._13_._peg_._888) or (508451_._13_._peg_._1675 or 508451_._13_._peg_._887) or (508451_._13_._peg_._166 or 508451_._13_._peg_._1679 or 508451_._13_._peg_._1680 or 508451_._13_._peg_._1755 or 508451_._13_._peg_._811 or 508451_._13_._peg_._890)

29. phosphate-transporting ATPase, EC 3.6.3.27, 3.A.1.7.-, 7.3.2.1
   H2O [cytosol] + ATP [cytosol] + Phosphate [extracellular] <=> ADP [cytosol] + 2 Phosphate [cytosol] + H+ [cytosol]
   Genes: (508451_._13_._peg_._1520 or 508451_._13_._peg_._1521) and 508451_._13_._peg_._1522 and 508451_._13_._peg_._1523 and 508451_._13_._peg_._1524

30. nonpolar-amino-acid-transporting ATPase, EC 3.6.3.22
   H2O [cytosol] + ATP [cytosol] + L-Methionine [extracellular] => ADP [cytosol] + Phosphate [cytosol] + L-Methionine [cytosol] + H+ [cytosol]
   Genes: 508451_._13_._peg_._1103 and 508451_._13_._peg_._1105

31. cytochrome oxidase bo3 (ubiquinol-8: 2.5 protons)
   0.5 O2 [cytosol] + 2.5 H+ [cytosol] + Ubiquinol-8 [cytosol] => H2O [cytosol] + 2.5 H+ [extracellular] + Ubiquinone-8 [cytosol]
   Genes: 508451_._13_._peg_._1414 and 508451_._13_._peg_._1415

32. zinc transport via ABC system, EC 3.A.1.15.-, 7.2.2.s
   H2O [cytosol] + ATP [cytosol] + Zn2+ [extracellular] => ADP [cytosol] + Phosphate [cytosol] + Zn2+ [cytosol] + H+ [cytosol]
   Genes: 508451_._13_._peg_._1953

33. oligopeptide-transporting ATPase, EC 3.6.3.23, 3.A.1.5.-
   H2O [cytosol] + ATP [cytosol] + ala-L-asp-L [extracellular] => ADP [cytosol] + Phosphate [cytosol] + H+ [cytosol] + ala-L-asp-L [cytosol]
   Genes: (508451_._13_._peg_._1676 or 508451_._13_._peg_._886) or (508451_._13_._peg_._1678 or 508451_._13_._peg_._888) or (508451_._13_._peg_._1675 or 508451_._13_._peg_._887) or (508451_._13_._peg_._166 or 508451_._13_._peg_._1679 or 508451_._13_._peg_._1680 or 508451_._13_._peg_._1755 or 508451_._13_._peg_._811 or 508451_._13_._peg_._890)

34. Gly-Phe ABC transporters, EC 3.A.1.5.-
   H2O [cytosol] + ATP [cytosol] + Gly-Phe [extracellular] => ADP [cytosol] + Phosphate [cytosol] + H+ [cytosol] + Gly-Phe [cytosol]
   Genes: (508451_._13_._peg_._1676 or 508451_._13_._peg_._886) or (508451_._13_._peg_._1678 or 508451_._13_._peg_._888) or (508451_._13_._peg_._1675 or 508451_._13_._peg_._887) or (508451_._13_._peg_._166 or 508451_._13_._peg_._1679 or 508451_._13_._peg_._1680 or 508451_._13_._peg_._1755 or 508451_._13_._peg_._811 or 508451_._13_._peg_._890)

35. D-serine transport via proton symport, EC 2.A.3.1.-
   H+ [extracellular] + D-Serine [extracellular] <=> H+ [cytosol] + D-Serine [cytosol]
   Genes: 508451_._13_._peg_._1241 or 508451_._13_._peg_._1982

36. SERt2, EC 2.A.42.-.-
   L-Serine [extracellular] + H+ [extracellular] <=> L-Serine [cytosol] + H+ [cytosol]
   Genes: 508451_._13_._peg_._1241 or 508451_._13_._peg_._1982

37. D-methionine transport via ABC system, EC 7.4.2.j
   H2O [cytosol] + ATP [cytosol] + D-Methionine [extracellular] => ADP [cytosol] + Phosphate [cytosol] + H+ [cytosol] + D-Methionine [cytosol]
   Genes: 508451_._13_._peg_._1103 and 508451_._13_._peg_._1105

38. Butyro-betaine ABC transport
   H2O [cytosol] + ATP [cytosol] + Butyro-betaine [extracellular] => ADP [cytosol] + Phosphate [cytosol] + H+ [cytosol] + Butyro-betaine [cytosol]
   Genes: 508451_._13_._peg_._1603 and 508451_._13_._peg_._1604 and 508451_._13_._peg_._1604

39. Gly-Cys ABC transporters, EC 3.A.1.5.-
   H2O [cytosol] + ATP [cytosol] + Gly-Cys [extracellular] => ADP [cytosol] + Phosphate [cytosol] + H+ [cytosol] + Gly-Cys [cytosol]
   Genes: (508451_._13_._peg_._1676 or 508451_._13_._peg_._886) or (508451_._13_._peg_._1678 or 508451_._13_._peg_._888) or (508451_._13_._peg_._1675 or 508451_._13_._peg_._887) or (508451_._13_._peg_._166 or 508451_._13_._peg_._1679 or 508451_._13_._peg_._1680 or 508451_._13_._peg_._1755 or 508451_._13_._peg_._811 or 508451_._13_._peg_._890)

40. Xanthine ion-coupled transport, EC 2.A.40.-.-
   H+ [extracellular] + XAN [extracellular] <=> H+ [cytosol] + XAN [cytosol]
   Genes: 508451_._13_._peg_._827

41. NADH dehydrogenase (ubiquinone-8 & 3.5 protons), EC 1.6.5.3
   NADH [cytosol] + 4.5 H+ [cytosol] + Ubiquinone-8 [cytosol] <=> NAD [cytosol] + 3.5 H+ [extracellular] + Ubiquinol-8 [cytosol]
   Genes: 508451_._13_._peg_._115 or 508451_._13_._peg_._116 or 508451_._13_._peg_._1179 or 508451_._13_._peg_._120 or 508451_._13_._peg_._174 or 508451_._13_._peg_._175 or 508451_._13_._peg_._178 or 508451_._13_._peg_._2043 or 508451_._13_._peg_._289 or 508451_._13_._peg_._59 or 508451_._13_._peg_._708

42. oligopeptide-transporting ATPase, EC 3.6.3.23, 3.A.1.5.-
   H2O [cytosol] + ATP [cytosol] + Gly-Gln [extracellular] => ADP [cytosol] + Phosphate [cytosol] + H+ [cytosol] + Gly-Gln [cytosol]
   Genes: (508451_._13_._peg_._1676 or 508451_._13_._peg_._886) or (508451_._13_._peg_._1678 or 508451_._13_._peg_._888) or (508451_._13_._peg_._1675 or 508451_._13_._peg_._887) or (508451_._13_._peg_._166 or 508451_._13_._peg_._1679 or 508451_._13_._peg_._1680 or 508451_._13_._peg_._1755 or 508451_._13_._peg_._811 or 508451_._13_._peg_._890)

43. riboflavin transport in via proton symport
   H+ [extracellular] + Riboflavin [extracellular] <=> H+ [cytosol] + Riboflavin [cytosol]
   Genes: 508451_._13_._peg_._1054

44. D-alanine transport via proton symport, EC 2.A.3.1.-
   H+ [extracellular] + D-Alanine [extracellular] <=> H+ [cytosol] + D-Alanine [cytosol]
   Genes: (508451_._13_._peg_._1241 or 508451_._13_._peg_._1982) or (508451_._13_._peg_._1241 or 508451_._13_._peg_._1982)

45. Glycine betaine transport via ABC system, EC 3.A.1.12.-
   H2O [cytosol] + ATP [cytosol] + BET [extracellular] => ADP [cytosol] + Phosphate [cytosol] + H+ [cytosol] + BET [cytosol]
   Genes: (508451_._13_._peg_._1603 and 508451_._13_._peg_._1604 and 508451_._13_._peg_._1604) or 508451_._13_._peg_._1603

46. Gly-Try ABC transporters, EC 3.A.1.5.-
   H2O [cytosol] + ATP [cytosol] + Gly-Tyr [extracellular] => ADP [cytosol] + Phosphate [cytosol] + H+ [cytosol] + Gly-Tyr [cytosol]
   Genes: (508451_._13_._peg_._1676 or 508451_._13_._peg_._886) or (508451_._13_._peg_._1678 or 508451_._13_._peg_._888) or (508451_._13_._peg_._1675 or 508451_._13_._peg_._887) or (508451_._13_._peg_._166 or 508451_._13_._peg_._1679 or 508451_._13_._peg_._1680 or 508451_._13_._peg_._1755 or 508451_._13_._peg_._811 or 508451_._13_._peg_._890)

47. ATP phosphohydrolase (ferric-ion-transporting), EC 3.6.3.30, 7.2.2.e
   H2O [cytosol] + ATP [cytosol] + fe3 [extracellular] => ADP [cytosol] + Phosphate [cytosol] + H+ [cytosol] + fe3 [cytosol]

48. Proton sodium antiport
   H+ [cytosol] + Na+ [extracellular] <=> H+ [extracellular] + Na+ [cytosol]
   Genes: 508451_._13_._peg_._1436 or 508451_._13_._peg_._1436

49. cobalt transport in/out via permease (no H+)
   Co2+ [cytosol] <=> Co2+ [extracellular]
   Genes: 508451_._13_._peg_._1346

50. arsenobetaine transport in via ABC system
   H2O [cytosol] + ATP [cytosol] + ARSENOBETAINE [extracellular] => ADP [cytosol] + Phosphate [cytosol] + H+ [cytosol] + ARSENOBETAINE [cytosol]
   Genes: 508451_._13_._peg_._1603 and 508451_._13_._peg_._1604 and 508451_._13_._peg_._1604

51. L-methionine S-oxide transport via ABC system
   H2O [cytosol] + ATP [cytosol] + L-Methionine S-oxide [extracellular] => ADP [cytosol] + Phosphate [cytosol] + H+ [cytosol] + L-Methionine S-oxide [cytosol]
   Genes: 508451_._13_._peg_._1103 and 508451_._13_._peg_._1105

52. chlorideion transport out via diffusion
   Cl- [cytosol] <=> Cl- [extracellular]
   Genes: 508451_._13_._peg_._549

53. Mercury (Hg+2) ABC transporter
   H2O [cytosol] + ATP [cytosol] + Hg2+ [cytosol] => ADP [cytosol] + Phosphate [cytosol] + H+ [cytosol] + Hg2+ [extracellular]
   Genes: 508451_._13_._peg_._1382

54. oligopeptide-transporting ATPase, EC 3.6.3.23, 3.A.1.5.-
   H2O [cytosol] + ATP [cytosol] + Ala-Leu [extracellular] => ADP [cytosol] + Phosphate [cytosol] + H+ [cytosol] + Ala-Leu [cytosol]
   Genes: (508451_._13_._peg_._1676 or 508451_._13_._peg_._886) or (508451_._13_._peg_._1678 or 508451_._13_._peg_._888) or (508451_._13_._peg_._1675 or 508451_._13_._peg_._887) or (508451_._13_._peg_._166 or 508451_._13_._peg_._1679 or 508451_._13_._peg_._1680 or 508451_._13_._peg_._1755 or 508451_._13_._peg_._811 or 508451_._13_._peg_._890)

55. oligopeptide-transporting ATPase, EC 3.6.3.23
   H2O [cytosol] + ATP [cytosol] + gly-asp-L [extracellular] => ADP [cytosol] + Phosphate [cytosol] + H+ [cytosol] + gly-asp-L [cytosol]
   Genes: (508451_._13_._peg_._1676 or 508451_._13_._peg_._886) or (508451_._13_._peg_._1678 or 508451_._13_._peg_._888) or (508451_._13_._peg_._1675 or 508451_._13_._peg_._887) or (508451_._13_._peg_._166 or 508451_._13_._peg_._1679 or 508451_._13_._peg_._1680 or 508451_._13_._peg_._1755 or 508451_._13_._peg_._811 or 508451_._13_._peg_._890)

56. cytochrome oxidase bd (menaquinol-8: 2 protons)
   0.5 O2 [cytosol] + 2 H+ [cytosol] + Menaquinol 8 [cytosol] => H2O [cytosol] + 2 H+ [extracellular] + Menaquinone 8 [cytosol]
   Genes: 508451_._13_._peg_._1415 or 508451_._13_._peg_._1414

57. Hypoxanthine ion-coupled transport
   H+ [extracellular] + HYXN [extracellular] <=> H+ [cytosol] + HYXN [cytosol]
   Genes: 508451_._13_._peg_._1394 or 508451_._13_._peg_._1395 or 508451_._13_._peg_._1398

58. Crotono-betaine ABC transport
   H2O [cytosol] + ATP [cytosol] + crotonobetaine [extracellular] => ADP [cytosol] + Phosphate [cytosol] + H+ [cytosol] + crotonobetaine [cytosol]
   Genes: 508451_._13_._peg_._1603 and 508451_._13_._peg_._1604 and 508451_._13_._peg_._1604

59. Dipeptide transport via ABC system (gly-pro-L), EC 3.A.1.5.-
   H2O [cytosol] + ATP [cytosol] + gly-pro-L [extracellular] => ADP [cytosol] + Phosphate [cytosol] + H+ [cytosol] + gly-pro-L [cytosol]
   Genes: (508451_._13_._peg_._1676 or 508451_._13_._peg_._886) or (508451_._13_._peg_._1678 or 508451_._13_._peg_._888) or (508451_._13_._peg_._1675 or 508451_._13_._peg_._887) or (508451_._13_._peg_._166 or 508451_._13_._peg_._1679 or 508451_._13_._peg_._1680 or 508451_._13_._peg_._1755 or 508451_._13_._peg_._811 or 508451_._13_._peg_._890)

60. Gly-Leu ABC transporters, EC 3.A.1.5.-
   H2O [cytosol] + ATP [cytosol] + Gly-Leu [extracellular] => ADP [cytosol] + Phosphate [cytosol] + H+ [cytosol] + Gly-Leu [cytosol]
   Genes: (508451_._13_._peg_._1676 or 508451_._13_._peg_._886) or (508451_._13_._peg_._1678 or 508451_._13_._peg_._888) or (508451_._13_._peg_._1675 or 508451_._13_._peg_._887) or (508451_._13_._peg_._166 or 508451_._13_._peg_._1679 or 508451_._13_._peg_._1680 or 508451_._13_._peg_._1755 or 508451_._13_._peg_._811 or 508451_._13_._peg_._890)

61. O2 transport via diffusion
   O2 [extracellular] <=> O2 [cytosol]

62. Dipeptide transport via ABC system (gly-glu)
   H2O [cytosol] + ATP [cytosol] + gly-glu-L [extracellular] => ADP [cytosol] + Phosphate [cytosol] + H+ [cytosol] + gly-glu-L [cytosol]
   Genes: (508451_._13_._peg_._1676 or 508451_._13_._peg_._886) or (508451_._13_._peg_._1678 or 508451_._13_._peg_._888) or (508451_._13_._peg_._1675 or 508451_._13_._peg_._887) or (508451_._13_._peg_._166 or 508451_._13_._peg_._1679 or 508451_._13_._peg_._1680 or 508451_._13_._peg_._1755 or 508451_._13_._peg_._811 or 508451_._13_._peg_._890)

63. oligopeptide-transporting ATPase, EC 3.6.3.23, 3.A.1.5.-
   H2O [cytosol] + ATP [cytosol] + Ala-Gln [extracellular] => ADP [cytosol] + Phosphate [cytosol] + H+ [cytosol] + Ala-Gln [cytosol]
   Genes: (508451_._13_._peg_._1676 or 508451_._13_._peg_._886) or (508451_._13_._peg_._1678 or 508451_._13_._peg_._888) or (508451_._13_._peg_._1675 or 508451_._13_._peg_._887) or (508451_._13_._peg_._166 or 508451_._13_._peg_._1679 or 508451_._13_._peg_._1680 or 508451_._13_._peg_._1755 or 508451_._13_._peg_._811 or 508451_._13_._peg_._890)

64. Uracil permease, EC 2.A.40.-.-
   H+ [extracellular] + Uracil [extracellular] <=> H+ [cytosol] + Uracil [cytosol]
   Genes: 508451_._13_._peg_._566

65. Dipeptide transport via ABC system (met-ala), EC 3.A.1.5.-
   H2O [cytosol] + ATP [cytosol] + met-L-ala-L [extracellular] => ADP [cytosol] + Phosphate [cytosol] + H+ [cytosol] + met-L-ala-L [cytosol]
   Genes: (508451_._13_._peg_._1676 or 508451_._13_._peg_._886) or (508451_._13_._peg_._1678 or 508451_._13_._peg_._888) or (508451_._13_._peg_._1675 or 508451_._13_._peg_._887) or (508451_._13_._peg_._166 or 508451_._13_._peg_._1679 or 508451_._13_._peg_._1680 or 508451_._13_._peg_._1755 or 508451_._13_._peg_._811 or 508451_._13_._peg_._890)

66. Dipeptide transport via ABC system (gly-asn), EC 3.A.1.5.-
   H2O [cytosol] + ATP [cytosol] + gly-asn-L [extracellular] => ADP [cytosol] + Phosphate [cytosol] + H+ [cytosol] + gly-asn-L [cytosol]
   Genes: (508451_._13_._peg_._1676 or 508451_._13_._peg_._886) or (508451_._13_._peg_._1678 or 508451_._13_._peg_._888) or (508451_._13_._peg_._1675 or 508451_._13_._peg_._887) or (508451_._13_._peg_._166 or 508451_._13_._peg_._1679 or 508451_._13_._peg_._1680 or 508451_._13_._peg_._1755 or 508451_._13_._peg_._811 or 508451_._13_._peg_._890)

67. Potassium uptake, EC 1.A.1.-.-
   K+ [extracellular] <=> K+ [cytosol]
   Genes: 508451_._13_._peg_._468

68. oligopeptide-transporting ATPase, EC 3.6.3.23, 3.A.1.5.-
   H2O [cytosol] + ATP [cytosol] + Ala-His [extracellular] => ADP [cytosol] + Phosphate [cytosol] + H+ [cytosol] + Ala-His [cytosol]
   Genes: (508451_._13_._peg_._1676 or 508451_._13_._peg_._886) or (508451_._13_._peg_._1678 or 508451_._13_._peg_._888) or (508451_._13_._peg_._1675 or 508451_._13_._peg_._887) or (508451_._13_._peg_._166 or 508451_._13_._peg_._1679 or 508451_._13_._peg_._1680 or 508451_._13_._peg_._1755 or 508451_._13_._peg_._811 or 508451_._13_._peg_._890)

69. thiamine transport via ABC system, EC 7.6.2.p
   H2O [cytosol] + ATP [cytosol] + Thiamin [extracellular] => ADP [cytosol] + Phosphate [cytosol] + H+ [cytosol] + Thiamin [cytosol]
   Genes: 508451_._13_._peg_._1276 and 508451_._13_._peg_._1277

70. CO2 transporter via diffusion
   CO2 [extracellular] <=> CO2 [cytosol]

71. spermidine transport via ABC system, EC 3.6.3.31
   H2O [cytosol] + ATP [cytosol] + Spermidine [extracellular] => ADP [cytosol] + Phosphate [cytosol] + H+ [cytosol] + Spermidine [cytosol]

72. sulfate transport in via proton symport, EC 2.A.53.-.-
   Sulfate [extracellular] + H+ [extracellular] => Sulfate [cytosol] + H+ [cytosol]

73. Transport of putrescine, extracellular
   H+ [extracellular] + Putrescine [extracellular] => H+ [cytosol] + Putrescine [cytosol]

74. NADP transporter
   NADP [extracellular] => NADP [cytosol]

75. NADH dehydrogenase (demethylmenaquinone-8 & 2.8 protons), EC 1.6.5.3
   NAD [cytosol] + 2.8 H+ [extracellular] + 2-Demethylmenaquinol 8 [cytosol] => NADH [cytosol] + 3.8 H+ [cytosol] + 2-Demethylmenaquinone 8 [cytosol]

76. folate transport via proton simport
   H+ [extracellular] + Folate [extracellular] => H+ [cytosol] + Folate [cytosol]

77. Heme transport via ABC system
   H2O [cytosol] + ATP [cytosol] + Heme [extracellular] => ADP [cytosol] + Phosphate [cytosol] + Heme [cytosol] + H+ [cytosol]

78. Branched chain amino acid:H+ symporter (Isoleucine)
   H+ [extracellular] + L-Isoleucine [extracellular] => H+ [cytosol] + L-Isoleucine [cytosol]

79. Guanosine ion-coupled transport
   H+ [extracellular] + Guanosine [extracellular] => H+ [cytosol] + Guanosine [cytosol]

80. M-diaminopimelic acid ABC transport, EC 7.4.2.-
   H2O [cytosol] + ATP [cytosol] + meso-2,6-Diaminopimelate [extracellular] => ADP [cytosol] + Phosphate [cytosol] + H+ [cytosol] + meso-2,6-Diaminopimelate [cytosol]

81. Octadecanoate transport via proton symport
   H+ [extracellular] + ocdca [extracellular] => H+ [cytosol] + ocdca [cytosol]

82. L-lysine reversible transport via proton symport
   L-Lysine [extracellular] + H+ [extracellular] => L-Lysine [cytosol] + H+ [cytosol]

83. ARGt2
   L-Arginine [extracellular] + H+ [extracellular] => L-Arginine [cytosol] + H+ [cytosol]

84. Dephospho-CoA transporter
   2 H+ [extracellular] + Dephospho-CoA [extracellular] => 2 H+ [cytosol] + Dephospho-CoA [cytosol]

85. L-valine transport in via proton symport
   H+ [extracellular] + L-Valine [extracellular] => H+ [cytosol] + L-Valine [cytosol]

86. CoA transporter
   CoA [extracellular] => CoA [cytosol]

87. ADNt2r
   H+ [extracellular] + Adenosine [extracellular] => H+ [cytosol] + Adenosine [cytosol]

88. Menaquinone transport
   Menaquinone 7 [extracellular] => Menaquinone 7 [cytosol]

89. manganese transport in via proton symport, EC 2.A.55.-.-
   Mn2+ [extracellular] + H+ [extracellular] => Mn2+ [cytosol] + H+ [cytosol]

90. calcium transport in/out via proton antiporter, EC 2.A.19.-.-
   Ca2+ [extracellular] + H+ [cytosol] => Ca2+ [cytosol] + H+ [extracellular]

91. L-tryptophan transport in via proton symport, EC 2.A.3.1.-
   L-Tryptophan [extracellular] + H+ [extracellular] => L-Tryptophan [cytosol] + H+ [cytosol]

92. Copper transport via ABC system
   H2O [cytosol] + ATP [cytosol] + Cu2+ [extracellular] => ADP [cytosol] + Phosphate [cytosol] + Cu2+ [cytosol] + H+ [cytosol]
   Genes: 508451_._13_._peg_._1382

93. Copper-transporting ATPase, EC 3.6.3.-, 3.6.3.4, 3.A.3.-.-
   H2O [cytosol] + ATP [cytosol] + Cu2+ [cytosol] => ADP [cytosol] + Phosphate [cytosol] + Cu2+ [extracellular] + H+ [cytosol]
   Genes: 508451_._13_._peg_._1382

94. Mg2+-importing ATPase, EC 3.6.3.2, 7.2.2.m
   H2O [cytosol] + ATP [cytosol] + Mg [extracellular] => ADP [cytosol] + Phosphate [cytosol] + H+ [cytosol] + Mg [cytosol]

95. magnesium transport in/out via permease (no H+), EC 1.A.35.-.-
   Mg [cytosol] <=> Mg [extracellular]
   Genes: 508451_._13_._peg_._1346

Subsystem: Transport